One subsystem of Path2Models BMID000000141895, a genome-scale metabolic model of Acinetobacter baumannii (strain 1656-2): 10 reactions and 19 genes.
The model assigns no subsystems; reactions are grouped by the KEGG pathway of their KEGG reaction, so a group may be only a fragment of its pathway. Arrows are two-way because the pipeline did not curate directions.

- H2O + R-S-Glutathione <=> H(+) + R-S-Cysteinylglycine + L-glutamate in the intracellular. (5-Glutamyl)-peptide:amino-acid 5-glutamyltransferase (EC 2.3.2.2), encoded by ABK1_0898.
- H2O + R-S-Cysteinylglycine <=> S-alkyl-L-cysteine + glycine in the intracellular. R04951 (EC 3.4.11.1, 3.4.11.2, 3.4.11.23, 3.4.13.-), encoded by ABK1_1446 or ABK1_0279 or ABK1_1215.
- H(+) + glutathione + ADP + phosphate <=> glycine + ATP + L-gamma-glutamyl-L-cysteinate(1-) in the intracellular. gamma-L-glutamyl-L-cysteine:glycine ligase (ADP-forming) (EC 6.3.2.3), encoded by ABK1_3586.
- H(+) + L-gamma-glutamyl-L-cysteinate(1-) + ADP + phosphate <=> ATP + L-cysteine zwitterion + L-glutamate in the intracellular. L-glutamate:L-cysteine gamma-ligase (ADP-forming) (EC 6.3.2.2), encoded by ABK1_3617.
- H2O + L-cysteinylglycine <=> glycine + L-cysteine zwitterion in the intracellular. L-cysteinylglycine dipeptidase (EC 3.4.11.1, 3.4.11.2, 3.4.11.23, 3.4.13.-, 3.4.13.18, 3.4.13.3), encoded by ABK1_1446 or ABK1_0279 or ABK1_1215.
- H2O + glutathione <=> L-cysteinylglycine + L-glutamate in the intracellular. glutathione gamma-glutamylaminopeptidase (EC 2.3.2.2, 3.4.11.4, 3.4.19.13), encoded by ABK1_0898.
- H(+) + an L-amino acid + glutathione <=> 5-L-glutamyl amino acid + L-cysteinylglycine in the intracellular. glutathione:L-amino-acid 5-glutamyltransferase (EC 2.3.2.2), encoded by ABK1_0898.
- CO(2) + 2-oxoglutarate + NADPH <=> NADP(+) + isocitrate(3-) in the intracellular. Isocitrate:NADP+ oxidoreductase (decarboxylating) (EC 1.1.1.42), encoded by ABK1_2807 or ABK1_2809.
- hexyl group + R-S-Glutathione <=> glutathione + RX in the intracellular. RX:glutathione R-transferase (EC 2.5.1.18), encoded by ABK1_0169 or ABK1_0445 or ABK1_0633 or ABK1_1447 or ABK1_1629 or ABK1_1632 or ABK1_1984 or ABK1_3190 or ABK1_3715.
- hydrogen peroxide + 2 glutathione <=> glutathione disulfide(2-) + 2 H2O in the intracellular. glutathione:hydrogen-peroxide oxidoreductase (EC 1.11.1.9), encoded by ABK1_0190 or ABK1_1963.

Subsystem: Glutathione metabolism